One subsystem of AGORA2 Campylobacter jejuni RM1221, a genome-scale metabolic model of Campylobacter jejuni RM1221, version 2.01: 15 reactions and 10 genes.

reaction | equation | compartment | EC | gene rule | PMID
Gamma-Coniceine reductase | gamma-Coniceine + Nicotinamide adenine dinucleotide phosphate - reduced <-> Coniine + Nicotinamide adenine dinucleotide phosphate | cytosol | - | WP_002867234.1 | -
hydroxycinnamoyl-CoA:anthocyanidin 3,5-diglucoside 5-O-glucoside-6-O-hydroxycinnamoyltransferase | Caffeoyl-CoA + Pelargonidin 3,5-di-beta-D-glucoside <-> Coenzyme A + proton + Pelargonidin 3-glucoside 5-caffeoylglucoside | cytosol | - | CJE_RS04565 | -
hydroxycinnamoyl-CoA:anthocyanidin 3,5-diglucoside 5-O-glucoside-6-O-hydroxycinnamoyltransferase | Caffeoyl-CoA + Delphinidin 3,5-diglucoside <-> Coenzyme A + Delphinidin 3-glucoside 5-caffoyl-glucoside + proton | cytosol | - | CJE_RS04565 | -
hydroxycinnamoyl-CoA:anthocyanidin 3,5-diglucoside 5-O-glucoside-6-O-hydroxycinnamoyltransferase | 4-coumaroyl-CoA(4-) + Pelargonidin 3,5-di-beta-D-glucoside <-> Pelargonidin 3-O-beta-D-glucoside 5-O-(6-coumaroyl-beta-D-glucoside) + Coenzyme A | cytosol | - | CJE_RS04565 | -
hydroxycinnamoyl-CoA:anthocyanidin 3,5-diglucoside 5-O-glucoside-6-O-hydroxycinnamoyltransferase | 4-coumaroyl-CoA(4-) + Delphinidin 3,5-diglucoside <-> Delphinidin 3-O-beta-D-glucoside 5-O-(6-coumaroyl-beta-D-glucoside) + Coenzyme A | cytosol | - | CJE_RS04565 | -
hydroxycinnamoyl-CoA:anthocyanidin 3,5-diglucoside 5-O-glucoside-6-O-hydroxycinnamoyltransferase | Caffeoyl-CoA + Cyanin <-> Cyanidin 3-glucoside 5-caffeoylglucoside + Coenzyme A + proton | cytosol | - | CJE_RS04565 | -
hydroxycinnamoyl-CoA:anthocyanidin 3,5-diglucoside 5-O-glucoside-6-O-hydroxycinnamoyltransferase | 4-coumaroyl-CoA(4-) + Cyanin <-> Cyanidin 3-O-beta-D-glucoside 5-O-(6-coumaroyl-beta-D-glucoside) + Coenzyme A | cytosol | - | CJE_RS04565 | -
Malonyl-CoA:anthranilate N-malonyltransferase | anthranilate + Malonyl-CoA <-> Coenzyme A + N-Malonylanthranilate | cytosol | - | WP_002886573.1 or CJE_RS08825 | -
S-adenosyl-L-methionine:16-methoxy-2,3-dihydro-3-hydroxytabersonine N-methyltransferase | 16-Methoxy-2,3-dihydro-3-hydroxytabersonine + S-Adenosyl-L-methionine <-> S-Adenosyl-L-homocysteine + Deacetoxyvindoline + proton | cytosol | - | WP_002854572.1 or CJE_RS01695 | -
S-Adenosyl-L-methionine:5,7,4-trihydroxyflavone 4-O-methyltransferase | S-Adenosyl-L-methionine + Apigenin <-> Acacetin + S-Adenosyl-L-homocysteine + proton | cytosol | - | CJE_RS06575 | -
(R)-mandelate:NAD+ 2-oxidoreductase | Nicotinamide adenine dinucleotide + (R)-Mandelate <-> Benzoylformate + proton + Nicotinamide adenine dinucleotide - reduced | cytosol | - | CJE_RS05820 or WP_002859182.1 | -
(R)-(+)-Citronellal:NAD+ Oxidoreductase | Water + Nicotinamide adenine dinucleotide + (R)-(+)-Citronellal <-> Citronellate + 2 proton + Nicotinamide adenine dinucleotide - reduced | cytosol | - | WP_002859182.1 or CJE_RS05820 | -
(S)-(-)-Citronellal:NAD+ Oxidoreductase | Water + Nicotinamide adenine dinucleotide + (S)-3,7-Dimethyloct-6-enal <-> Citronellate + 2 proton + Nicotinamide adenine dinucleotide - reduced | cytosol | - | CJE_RS05820 or WP_002859182.1 | -
violaxanthin-neoxanthin isomerase (epoxide-opening) | Violaxanthin <-> Neoxanthin | cytosol | - | WP_002902307.1 | -
violaxanthin-neoxanthin isomerase (epoxide-opening) | 9-cis-Neoxanthin <-> 9-cis-Violaxanthin | cytosol | - | WP_002902307.1 | -

Subsystem: Flavonoid, isoflavonoid, and polyphenol metabolism